communityA_1235835_3_modelXA_1000569_4_model (LuisSoares/MMinte): Reactions with no subsystem (part 9 of 11)
Organism: Anaerotruncus sp. G3(2012)
1865 reactions and 1269 genes.

1349. Nicotinate nucleotide pyrophosphate phosphoribosyltransferase carboxylating
   H + PRPP + Quinolinate → CO2 + PPi + Nicotinate ribonucleotide  (cytosol_0)
   Genes: (fig|1000569.4.peg.1369) or RefSeq.1000569.4.NZ_AFUG01000043.CDS.72357.72944.rev

1350. ATP nicotinamide nucleotide adenylyltransferase
   ATP + Nicotinate ribonucleotide ⇌ PPi + Deamido NAD  (cytosol_0)
   Genes: ((fig|1000569.4.peg.772) or RefSeq.1000569.4.NZ_AFUG01000024.CDS.54472.55083.fwd) or ((fig|1000569.4.peg.772) or RefSeq.1000569.4.NZ_AFUG01000024.CDS.54472.55083.fwd)

1351. deamido NAD ammonia ligase AMP forming
   ATP + NH3 + Deamido NAD → NAD + PPi + AMP + 2 H  (cytosol_0)
   Genes: (fig|1000569.4.peg.910) or RefSeq.1000569.4.NZ_AFUG01000043.CDS.73189.76932.fwd

1352. 5 fluorouridine monophosphate diphosphate phospho alpha D ribosyl transferase
   PRPP + 5 FU ⇌ PPi + 5 Fluorouridine monophosphate  (cytosol_0)
   Genes: (fig|1000569.4.peg.1183) or RefSeq.1000569.4.NZ_AFUG01000038.CDS.37446.38864.fwd

1353. Deoxyadenosine orthophosphate ribosyltransferase
   Phosphate + Deoxyadenosine ⇌ Adenine + deoxyribose 1 phosphate  (cytosol_0)
   Genes: RefSeq.1000569.4.NZ_AFUG01000017.CDS.13901.14608.rev or (fig|1000569.4.peg.570)

1354. 5 10 Methylenetetrahydrofolate dUMP C methyltransferase
   5 10 Methylenetetrahydrofolate + dUMP → dTMP + Dihydrofolate  (cytosol_0)
   Genes: (fig|1000569.4.peg.437) or RefSeq.1000569.4.NZ_AFUG01000009.CDS.3225.4016.rev

1355. ATP dTMP phosphotransferase
   ATP + H + dTMP ⇌ ADP + dTDP  (cytosol_0)
   Genes: (fig|1000569.4.peg.589) or RefSeq.1000569.4.NZ_AFUG01000010.CDS.1732.2706.fwd or RefSeq.1000569.4.NZ_AFUG01000018.CDS.11470.12153.fwd

1356. NAD kinase dTTP
   NAD + TTP ⇌ NADP + H + dTDP  (cytosol_0)
   Genes: fig|1000569.4.peg.986

1357. NADPH oxidized thioredoxin oxidoreductase
   NADPH + H + trdox → NADP + trdrd  (cytosol_0)
   Genes: unknown gene

1358. 2 Deoxyguanosine 5 triphosphate oxydized thioredoxin 2 oxidoreductase
   GTP + trdrd → H2O + dGTP + trdox  (cytosol_0)
   Genes: fig|1000569.4.peg.413

1359. dGTP triphosphohydrolase
   H2O + dGTP ⇌ Deoxyguanosine + Triphosphate  (cytosol_0)
   Genes: fig|1000569.4.peg.710

1360. ATP cobIyrinic acid a c diamide Cobeta adenosyltransferase
   ATP + H + CobIyrinate diamide ⇌ Triphosphate + Adenosyl cobyrinate diamide  (cytosol_0)
   Genes: fig|1000569.4.peg.25

1361. ATP cobinamide Cobeta adenosyltransferase
   ATP + H + Cobinamide ⇌ Triphosphate + Adenosyl cobinamide  (cytosol_0)
   Genes: fig|1000569.4.peg.25

1362. adenylate kinase Inorganic triphosphate
   AMP + Triphosphate ⇌ ADP + PPi  (cytosol_0)
   Genes: (fig|1000569.4.peg.532) or RefSeq.1000569.4.NZ_AFUG01000014.CDS.10743.11393.fwd

1363. R05221
   ATP + Adenosyl cobinamide ⇌ ADP + H + Adenosyl cobinamide phosphate  (cytosol_0)
   Genes: fig|1000569.4.peg.999

1364. adenosylcobyric acid R 1 aminopropan 2 yl phosphate ligase
   ATP + R 1 Aminopropan 2 yl phosphate + Adenosylcobyric acid ⇌ ADP + Phosphate + H + Adenosyl cobinamide phosphate  (cytosol_0)
   Genes: fig|1000569.4.peg.746

1365. R05222
   GTP + Adenosyl cobinamide phosphate ⇌ PPi + H + Adenosylcobinamide GDP  (cytosol_0)
   Genes: fig|1000569.4.peg.999

1366. R06558
   GTP + Adenosyl cobinamide ⇌ GDP + H + Adenosyl cobinamide phosphate  (cytosol_0)
   Genes: fig|1000569.4.peg.999

1367. adenosylcobyric acid R 1 aminopropan 2 ol ligase ADP forming
   ATP + 1 Aminopropan 2 ol + Adenosylcobyric acid ⇌ ADP + Phosphate + H + Adenosyl cobinamide  (cytosol_0)
   Genes: fig|1000569.4.peg.746

1368. O acetyl L homoserine acetate lyase L homocysteine forming
   H2S2O3 + O Acetyl L homoserine + trdrd → Acetate + H + Sulfite + Homocysteine + trdox  (cytosol_0)
   Genes: fig|1000569.4.peg.666

1369. 2 Deoxyuridine 5 triphosphate oxydized thioredoxin 2 oxidoreductase
   UTP + trdrd → H2O + dUTP + trdox  (cytosol_0)
   Genes: fig|1000569.4.peg.413

1370. hydrogen peroxide reductase thioredoxin
   H2O2 + trdrd → 2 H2O + trdox  (cytosol_0)
   Genes: fig|1000569.4.peg.141

1371. 2 Deoxyadenosine 5 triphosphate oxydized thioredoxin 2 oxidoreductase
   ATP + trdrd → H2O + dATP + trdox  (cytosol_0)
   Genes: fig|1000569.4.peg.413

1372. CDP diacylglycerol synthetase n C14 1
   CTP + 1 2 ditetradec 7 enoyl sn glycerol 3 phosphate ⇌ PPi + H + CDP 1 2 ditetradec 7 enoylglycerol  (cytosol_0)
   Genes: (fig|1000569.4.peg.492) or RefSeq.1000569.4.NZ_AFUG01000011.CDS.29219.30046.rev

1373. Phosphatidylserine syntase n C14 1
   L Serine + CDP 1 2 ditetradec 7 enoylglycerol → CMP + 2 H + phosphatidylserine ditetradec 7 enoyl  (cytosol_0)
   Genes: fig|1000569.4.peg.1145

1374. Phosphatidylserine decarboxylase n C14 1
   2 H + phosphatidylserine ditetradec 7 enoyl ⇌ CO2 + phosphatidylethanolamine ditetradec 7 enoyl  (cytosol_0)
   Genes: RefSeq.1000569.4.NZ_AFUG01000036.CDS.59081.59719.rev or (fig|1000569.4.peg.1146)

1375. CTP ethanolamine phosphate cytidylyltransferase
   CTP + Ciliatine ⇌ PPi + H + CMPciliatine  (cytosol_0)
   Genes: (fig|1000569.4.peg.772) or RefSeq.1000569.4.NZ_AFUG01000024.CDS.54472.55083.fwd

1376. isotetradecanoyl phosphatidate cytidylyltransferase
   CTP + 1 2 diisotetradecanoyl sn glycerol 3 phosphate ⇌ PPi + H + CDP 1 2 diisotetradecanoylglycerol  (cytosol_0)
   Genes: (fig|1000569.4.peg.492) or RefSeq.1000569.4.NZ_AFUG01000011.CDS.29219.30046.rev

1377. isotetradecanoyl CDPdiacylglycerol serine O phosphatidyltransferase
   L Serine + CDP 1 2 diisotetradecanoylglycerol → CMP + 2 H + Diisotetradecanoylphosphatidylserine  (cytosol_0)
   Genes: fig|1000569.4.peg.1145

1378. isotetradecanoyl phosphatidylserine decarboxylase
   2 H + Diisotetradecanoylphosphatidylserine ⇌ CO2 + Diisotetradecanoylphosphatidylethanolamine  (cytosol_0)
   Genes: RefSeq.1000569.4.NZ_AFUG01000036.CDS.59081.59719.rev or (fig|1000569.4.peg.1146)

1379. CDP diacylglycerol synthetase n C18 0
   CTP + 1 2 dioctadecanoyl sn glycerol 3 phosphate ⇌ PPi + H + CDP 1 2 dioctadecanoylglycerol  (cytosol_0)
   Genes: (fig|1000569.4.peg.492) or RefSeq.1000569.4.NZ_AFUG01000011.CDS.29219.30046.rev

1380. Phosphatidylserine syntase n C18 0
   L Serine + CDP 1 2 dioctadecanoylglycerol → CMP + 2 H + phosphatidylserine dioctadecanoyl  (cytosol_0)
   Genes: fig|1000569.4.peg.1145

1381. Phosphatidylserine decarboxylase n C18 0
   2 H + phosphatidylserine dioctadecanoyl ⇌ CO2 + phosphatidylethanolamine dioctadecanoyl  (cytosol_0)
   Genes: RefSeq.1000569.4.NZ_AFUG01000036.CDS.59081.59719.rev or (fig|1000569.4.peg.1146)

1382. Phosphatidylglycerol synthase n C18 0
   Glycerol 3 phosphate + CDP 1 2 dioctadecanoylglycerol → CMP + Phosphatidylglycerophosphate dioctadecanoyl  (cytosol_0)
   Genes: unknown gene

1383. phosphatidylglycerol phosphate phosphatase periplasm n C18 0
   H2O + Phosphatidylglycerophosphate dioctadecanoyl → Phosphate + H + Phosphatidylglycerol dioctadecanoyl  (cytosol_0)
   Genes: unknown gene

1384. stearoyl cardiolipin synthase
   2 Phosphatidylglycerol dioctadecanoyl → Glycerol + Stearoylcardiolipin B subtilis  (cytosol_0)
   Genes: unknown gene

1385. CTP ethanolamine phosphate cytidylyltransferase
   CTP + Phosphoethanolamine ⇌ PPi + CDPethanolamine  (cytosol_0)
   Genes: (fig|1000569.4.peg.772) or RefSeq.1000569.4.NZ_AFUG01000024.CDS.54472.55083.fwd

1386. R07384
   CMP + 2 H + Plasmenylethanolamine ⇌ CDPethanolamine + 1 Alkenyl 2 acylglycerol  (cytosol_0)
   Genes: RefSeq.1000569.4.NZ_AFUG01000008.CDS.72517.73494.rev or (fig|1000569.4.peg.348)

1387. CDPethanolamine 1 alkyl 2 acylglycerol ethanolaminephosphotransferase
   CDPethanolamine + 1 Alkyl 2 acylglycerol ⇌ CMP + 2 H + 1 Alkyl 2 acylglycerophosphoethanolamine  (cytosol_0)
   Genes: RefSeq.1000569.4.NZ_AFUG01000008.CDS.72517.73494.rev or (fig|1000569.4.peg.348)

1388. CDPcholine 1 alkenyl 2 acylglycerol cholinephosphotransferase
   CDPcholine + 1 Alkenyl 2 acylglycerol ⇌ CMP + H + Plasmenylcholine  (cytosol_0)
   Genes: RefSeq_._1000569_._4_._NZ_AFUG01000035_._CDS_._22217_._22963_._rev

1389. CDP diacylglycerol synthetase n C12 0
   CTP + 1 2 didodecanoyl sn glycerol 3 phosphate ⇌ PPi + H + CDP 1 2 didodecanoylglycerol  (cytosol_0)
   Genes: (fig|1000569.4.peg.492) or RefSeq.1000569.4.NZ_AFUG01000011.CDS.29219.30046.rev

1390. Phosphatidylserine syntase n C12 0
   L Serine + CDP 1 2 didodecanoylglycerol → CMP + 2 H + phosphatidylserine didodecanoyl  (cytosol_0)
   Genes: fig|1000569.4.peg.1145

1391. Phosphatidylserine decarboxylase n C12 0
   2 H + phosphatidylserine didodecanoyl ⇌ CO2 + phosphatidylethanolamine didodecanoyl  (cytosol_0)
   Genes: RefSeq.1000569.4.NZ_AFUG01000036.CDS.59081.59719.rev or (fig|1000569.4.peg.1146)

1392. CDP diacylglycerol synthetase n C16 1
   CTP + 1 2 dihexadec 9 enoyl sn glycerol 3 phosphate ⇌ PPi + H + CDP 1 2 dihexadec 9 enoylglycerol  (cytosol_0)
   Genes: (fig|1000569.4.peg.492) or RefSeq.1000569.4.NZ_AFUG01000011.CDS.29219.30046.rev

1393. Phosphatidylserine syntase n C16 1
   L Serine + CDP 1 2 dihexadec 9 enoylglycerol → CMP + 2 H + phosphatidylserine dihexadec 9 enoyl  (cytosol_0)
   Genes: fig|1000569.4.peg.1145

1394. Phosphatidylserine decarboxylase n C16 1
   2 H + phosphatidylserine dihexadec 9 enoyl ⇌ CO2 + phosphatidylethanolamine dihexadec 9enoyl  (cytosol_0)
   Genes: RefSeq.1000569.4.NZ_AFUG01000036.CDS.59081.59719.rev or (fig|1000569.4.peg.1146)

1395. anteisopentadecanoyl phosphatidate cytidylyltransferase
   CTP + 1 2 dianteisopentadecanoyl sn glycerol 3 phosphate ⇌ PPi + H + CDP 1 2 dianteisopentadecanoylglycerol  (cytosol_0)
   Genes: (fig|1000569.4.peg.492) or RefSeq.1000569.4.NZ_AFUG01000011.CDS.29219.30046.rev

1396. anteisopentadecanoyl CDPdiacylglycerol serine O phosphatidyltransferase
   L Serine + CDP 1 2 dianteisopentadecanoylglycerol → CMP + 2 H + Dianteisopentadecanoylphosphatidylserine  (cytosol_0)
   Genes: fig|1000569.4.peg.1145

1397. anteisopentadecanoyl phosphatidylserine decarboxylase
   2 H + Dianteisopentadecanoylphosphatidylserine ⇌ CO2 + Dianteisopentadecanoylphosphatidylethanolamine  (cytosol_0)
   Genes: RefSeq.1000569.4.NZ_AFUG01000036.CDS.59081.59719.rev or (fig|1000569.4.peg.1146)

1398. CTP N methylethanolamine phosphate cytidylyltransferase
   CTP + N Methylethanolamine phosphate ⇌ PPi + CDP N methylethanolamine  (cytosol_0)
   Genes: fig|1000569.4.peg.466

1399. UTP ammonia ligase ADP forming
   ATP + NH3 + UTP ⇌ ADP + Phosphate + CTP + 2 H  (cytosol_0)
   Genes: (RefSeq.1000569.4.NZ_AFUG01000035.CDS.89426.91042.rev or (fig|1000569.4.peg.1067)) or ((fig|1000569.4.peg.1136) or RefSeq.1000569.4.NZ_AFUG01000036.CDS.45757.46983.rev)

1400. CTP aminohydrolase
   H2O + CTP + H → NH3 + UTP  (cytosol_0)
   Genes: fig|1000569.4.peg.907

1401. UTP cytidine 5 phosphotransferase
   UTP + Cytidine ⇌ UDP + CMP + H  (cytosol_0)
   Genes: fig|1000569.4.peg.674

1402. UTP alpha D galactose 1 phosphate uridylyltransferase
   UTP + D Galactose 1 phosphate ⇌ PPi + UDP galactose  (cytosol_0)
   Genes: fig|1000569.4.peg.632

1403. UDP glucose 4 epimerase
   UDP glucose ⇌ UDP galactose  (cytosol_0)
   Genes: fig|1000569.4.peg.1101

1404. UDPgalactose D galactosyl 1 4 beta D glucosyl R beta 1 3 galactosyltransferase
   UDP galactose + D Galactosyl 1 4 beta D glucosyl R ⇌ UDP + D Galactosyl 1 3 beta D galactosyl 1 4 beta D glucosyl R  (cytosol_0)
   Genes: (fig|1000569.4.peg.1130) or RefSeq.1000569.4.NZ_AFUG01000036.CDS.39840.40973.rev

1405. CTP 2 C Methyl D erythritol 4 phosphate cytidylyltransferase
   CTP + 2 C methyl D erythritol4 phosphate ⇌ PPi + 4 cytidine5 diphospho 2 C methyl D erythritol  (cytosol_0)
   Genes: fig|1000569.4.peg.466

1406. ATP 4 Cytidine 5 diphospho 2 C methyl D erythritol 2 phosphotransferase
   ATP + 4 cytidine5 diphospho 2 C methyl D erythritol ⇌ ADP + H + 2 phospho 4 cytidine5 diphospho 2 C methyl D erythritol  (cytosol_0)
   Genes: fig|1000569.4.peg.794

1407. 2 Phospho 4 cytidine 5 diphospho 2 C methyl D erythritol CMP lyase cyclizing
   2 phospho 4 cytidine5 diphospho 2 C methyl D erythritol ⇌ CMP + 2 C methyl D erythritol2 4 cyclodiphosphate  (cytosol_0)
   Genes: RefSeq_._1000569_._4_._NZ_AFUG01000011_._CDS_._1509_._2699_._rev

1408. 2C methyl D erythritol 2 4 cyclodiphosphate dehydratase
   NADH + H + 2 C methyl D erythritol2 4 cyclodiphosphate → H2O + NAD + 1 Hydroxy 2 methyl 2 butenyl 4 diphosphate  (cytosol_0)
   Genes: fig|1000569.4.peg.489

1409. dimethyallyl diphosphate NADP oxidoreductase
   NADPH + H + 1 Hydroxy 2 methyl 2 butenyl 4 diphosphate → H2O + NADP + DMAPP  (cytosol_0)
   Genes: RefSeq.1000569.4.NZ_AFUG01000036.CDS.21404.23314.rev or (fig|1000569.4.peg.1110)

1410. dimethylallyl diphosphate leachianone G 2 dimethylallyltransferase
   DMAPP + Leachianone G ⇌ PPi + H + Sophoraflavanone G  (cytosol_0)
   Genes: (fig|1000569.4.peg.1174) or RefSeq.1000569.4.NZ_AFUG01000038.CDS.29303.30247.fwd

1411. GPPSYN RXN
   Isopentenyldiphosphate + DMAPP → PPi + H + Geranyldiphosphate  (cytosol_0)
   Genes: unknown genes and (fig|1000569.4.peg.988)

1412. Geranyl diphosphate isopentenyl diphosphate geranyltrans transferase
   Isopentenyldiphosphate + Geranyldiphosphate → PPi + H + Farnesyldiphosphate  (cytosol_0)
   Genes: unknown genes and (fig|1000569.4.peg.988)) or (fig|1000569.4.peg.988)

1413. trans trans Farnesyl diphosphate isopentenyl diphosphate farnesyltranstransferase
   Isopentenyldiphosphate + Farnesyldiphosphate → PPi + H + Geranylgeranyl diphosphate  (cytosol_0)
   Genes: (fig|1000569.4.peg.1492) or (RefSeq.1000569.4.NZ_AFUG01000006.CDS.26281.26805.fwd or (fig|1000569.4.peg.145))

1414. geranylgeranyl diphosphate isopentenyl diphosphate transtransferase
   Isopentenyldiphosphate + Geranylgeranyl diphosphate → PPi + H + pendp  (cytosol_0)
   Genes: (fig|1000569.4.peg.1492) or (RefSeq.1000569.4.NZ_AFUG01000006.CDS.26281.26805.fwd or (fig|1000569.4.peg.145))

1415. R05613
   Isopentenyldiphosphate + pendp → PPi + H + all trans Hexaprenyl diphosphate  (cytosol_0)
   Genes: (fig|1000569.4.peg.1492) or (RefSeq.1000569.4.NZ_AFUG01000006.CDS.26281.26805.fwd or (fig|1000569.4.peg.145))

1416. R05612
   Isopentenyldiphosphate + all trans Hexaprenyl diphosphate → PPi + H + all trans Heptaprenyl diphosphate  (cytosol_0)
   Genes: (fig|1000569.4.peg.1492) and (RefSeq.1000569.4.NZ_AFUG01000006.CDS.26281.26805.fwd or (fig|1000569.4.peg.145))

1417. R05611
   Isopentenyldiphosphate + all trans Heptaprenyl diphosphate → PPi + H + Farnesylfarnesylgeraniol  (cytosol_0)
   Genes: unknown gene

1418. all trans octaprenyl diphosphate 4 hydroxybenzoate 3 octaprenyltransferase
   4 Hydroxybenzoate + Farnesylfarnesylgeraniol → PPi + H + 3 Octaprenyl 4 hydroxybenzoate  (cytosol_0)
   Genes: unknown gene

1419. 3 octaprenyl 4 hydroxybenzoate carboxy lyase
   H + 3 Octaprenyl 4 hydroxybenzoate → CO2 + 2 Octaprenylphenol  (cytosol_0)
   Genes: unknown gene

1420. 2 octaprenylphenol hydroxylase
   O2 + 2 2 Octaprenylphenol → 2 2 Octaprenyl 6 hydroxyphenol  (cytosol_0)
   Genes: unknown gene

1421. S adenosyl L methionine 3 all trans octaprenylbenzene 1 2 diol 2 O methyltransferase
   S Adenosyl L methionine + 2 Octaprenyl 6 hydroxyphenol → S Adenosyl homocysteine + H + 2 Octaprenyl 6 methoxyphenol  (cytosol_0)
   Genes: unknown gene

1422. R07481
   S Adenosyl L methionine + Cycloartenol ⇌ S Adenosyl homocysteine + H + 24 Methylenecycloartanol  (cytosol_0)
   Genes: (fig|1000569.4.peg.437) or RefSeq.1000569.4.NZ_AFUG01000009.CDS.3225.4016.rev

1423. S Adenosyl L methionine 16 methoxy 2 3 dihydro 3 hydroxytabersonine N methyltransferase
   S Adenosyl L methionine + 16 Methoxy 2 3 dihydro 3 hydroxytabersonine ⇌ S Adenosyl homocysteine + H + Deacetoxyvindoline  (cytosol_0)
   Genes: (fig|1000569.4.peg.1464) or RefSeq.1000569.4.NZ_AFUG01000049.CDS.34642.35445.fwd

1424. S Adenosyl L methionine 5 7 4 trihydroxyflavone 4 O methyltransferase
   S Adenosyl L methionine + Apigenin ⇌ S Adenosyl homocysteine + H + Acacetin  (cytosol_0)
   Genes: (fig|1000569.4.peg.29) or RefSeq.1000569.4.NZ_AFUG01000003.CDS.20669.21835.fwd

1425. S Adenosyl L methionine zymosterol C methyltransferase
   S Adenosyl L methionine + Zymosterol ⇌ S Adenosyl homocysteine + H + Fecosterol  (cytosol_0)
   Genes: (fig|1000569.4.peg.437) or RefSeq.1000569.4.NZ_AFUG01000009.CDS.3225.4016.rev

1426. S Adenosyl L methionine tRNA guanine N7 methyltransferase
   S Adenosyl L methionine + tRNA guanine ⇌ S Adenosyl homocysteine + tRNA containing N7 methylguanine  (cytosol_0)
   Genes: RefSeq_._1000569_._4_._NZ_AFUG01000007_._CDS_._116527_._118392_._rev

1427. 2 octaprenyl 6 methoxyphenol hydroxylase
   O2 + 2 Octaprenyl 6 methoxyphenol → H2O + 2 Octaprenyl 6 methoxy 1 4 benzoquinone  (cytosol_0)
   Genes: unknown gene

1428. modelB_rxn03397_c0
   S Adenosyl L methionine + 2 Octaprenyl 6 methoxy 1 4 benzoquinone → S Adenosyl homocysteine + H + 2 Octaprenyl 3 methyl 6 methoxy 1 4 benzoquinone  (cytosol_0)
   Genes: fig|1000569.4.peg.1490

1429. 2 Octaprenyl 3 methyl 6 methoxy 1 4 benzoquinone NADPH2 oxygen oxidoreductase
   NADPH + O2 + H + 2 Octaprenyl 3 methyl 6 methoxy 1 4 benzoquinone → H2O + NADP + 2 Octaprenyl 3 methyl 5 hydroxy 6 methoxy 1 4 benzoquinone  (cytosol_0)
   Genes: unknown gene

1430. R05614
   S Adenosyl L methionine + 2 Octaprenyl 3 methyl 5 hydroxy 6 methoxy 1 4 benzoquinone → S Adenosyl homocysteine + H + Ubiquinone 8  (cytosol_0)
   Genes: unknown gene

1431. 1 4 dihydroxy 2 naphthoate octaprenyltransferase
   1 4 Dihydroxy 2 naphthoate + Farnesylfarnesylgeraniol → CO2 + PPi + 2 Demethylmenaquinol 8  (cytosol_0)
   Genes: unknown gene

1432. Farnesyl diphosphate Isopentenyl diphosphate farnesyl cistransferase
   Isopentenyldiphosphate + Farnesyldiphosphate → PPi + H + trans trans cis Geranylgeranyl diphosphate  (cytosol_0)
   Genes: fig|1000569.4.peg.493

1433. 2E 6E farnesyl diphosphate lyase 3E 6E alpha farnesene forming
   Farnesyldiphosphate ⇌ PPi + H + alpha Farnesene  (cytosol_0)
   Genes: RefSeq.1000569.4.NZ_AFUG01000049.CDS.36906.38000.rev or (fig|1000569.4.peg.1467)

1434. 2 Isopentenyl diphosphate ATP delta2 isopentenyltransferase
   ATP + DMAPP ⇌ PPi + H + Isopentenyl ATP  (cytosol_0)
   Genes: RefSeq.1000569.4.NZ_AFUG01000011.CDS.22622.23464.rev or (fig|1000569.4.peg.485)

1435. 2 Isopentenyl diphosphate ADP delta2 isopentenyltransferase
   ADP + DMAPP ⇌ PPi + H + Isopentenyl ADP  (cytosol_0)
   Genes: RefSeq.1000569.4.NZ_AFUG01000011.CDS.22622.23464.rev or (fig|1000569.4.peg.485)

1436. dimethylallyl diphosphate naringenin 8 dimethylallyltransferase
   DMAPP + Naringenin ⇌ PPi + H + Flavaprenin  (cytosol_0)
   Genes: fig|1000569.4.peg.1491

1437. R08210
   NADH + H + 1 Hydroxy 2 methyl 2 butenyl 4 diphosphate → H2O + NAD + DMAPP  (cytosol_0)
   Genes: RefSeq.1000569.4.NZ_AFUG01000036.CDS.21404.23314.rev or (fig|1000569.4.peg.1110)

1438. isopentenyl diphosphate NAD oxidoreductase
   NADH + H + 1 Hydroxy 2 methyl 2 butenyl 4 diphosphate → H2O + NAD + Isopentenyldiphosphate  (cytosol_0)
   Genes: RefSeq.1000569.4.NZ_AFUG01000036.CDS.21404.23314.rev or (fig|1000569.4.peg.1110)

1439. isopentenyl diphosphate NADP oxidoreductase
   NADPH + H + 1 Hydroxy 2 methyl 2 butenyl 4 diphosphate → H2O + NADP + Isopentenyldiphosphate  (cytosol_0)
   Genes: RefSeq.1000569.4.NZ_AFUG01000036.CDS.21404.23314.rev or (fig|1000569.4.peg.1110)

1440. CDP diacylglycerol synthetase n C18 1
   CTP + 1 2 dioctadec 11 enoyl sn glycerol 3 phosphate ⇌ PPi + H + CDP 1 2 dioctadec 11 enoylglycerol  (cytosol_0)
   Genes: (fig|1000569.4.peg.492) or RefSeq.1000569.4.NZ_AFUG01000011.CDS.29219.30046.rev

1441. Phosphatidylserine syntase n C18 1
   L Serine + CDP 1 2 dioctadec 11 enoylglycerol → CMP + 2 H + phosphatidylserine dioctadec 11 enoyl  (cytosol_0)
   Genes: fig|1000569.4.peg.1145

1442. Phosphatidylserine decarboxylase n C18 1
   2 H + phosphatidylserine dioctadec 11 enoyl ⇌ CO2 + phosphatidylethanolamine dioctadec 11 enoyl  (cytosol_0)
   Genes: RefSeq.1000569.4.NZ_AFUG01000036.CDS.59081.59719.rev or (fig|1000569.4.peg.1146)

1443. CDP diacylglycerol synthetase n C16 0
   CTP + 1 2 dihexadecanoyl sn glycerol 3 phosphate ⇌ PPi + H + CDP 1 2 dihexadecanoylglycerol  (cytosol_0)
   Genes: (fig|1000569.4.peg.492) or RefSeq.1000569.4.NZ_AFUG01000011.CDS.29219.30046.rev

1444. Phosphatidylserine syntase n C16 0
   L Serine + CDP 1 2 dihexadecanoylglycerol → CMP + 2 H + phosphatidylserine dihexadecanoyl  (cytosol_0)
   Genes: fig|1000569.4.peg.1145

1445. Phosphatidylserine decarboxylase n C16 0
   2 H + phosphatidylserine dihexadecanoyl ⇌ CO2 + phosphatidylethanolamine dihexadecanoyl  (cytosol_0)
   Genes: RefSeq.1000569.4.NZ_AFUG01000036.CDS.59081.59719.rev or (fig|1000569.4.peg.1146)

1446. isopentadecanoyl phosphatidate cytidylyltransferase
   CTP + 1 2 diisopentadecanoyl sn glycerol 3 phosphate ⇌ PPi + H + CDP 1 2 diisopentadecanoylglycerol  (cytosol_0)
   Genes: (fig|1000569.4.peg.492) or RefSeq.1000569.4.NZ_AFUG01000011.CDS.29219.30046.rev

1447. isopentadecanoyl CDPdiacylglycerol serine O phosphatidyltransferase
   L Serine + CDP 1 2 diisopentadecanoylglycerol → CMP + 2 H + Diisopentadecanoylphosphatidylserine  (cytosol_0)
   Genes: fig|1000569.4.peg.1145

1448. isopentadecanoyl phosphatidylserine decarboxylase
   2 H + Diisopentadecanoylphosphatidylserine ⇌ CO2 + Diisopentadecanoylphosphatidylethanolamine  (cytosol_0)
   Genes: RefSeq.1000569.4.NZ_AFUG01000036.CDS.59081.59719.rev or (fig|1000569.4.peg.1146)

1449. CDP diacylglycerol synthetase n C14 0
   CTP + 1 2 ditetradecanoyl sn glycerol 3 phosphate ⇌ PPi + H + CDP 1 2 ditetradecanoylglycerol  (cytosol_0)
   Genes: (fig|1000569.4.peg.492) or RefSeq.1000569.4.NZ_AFUG01000011.CDS.29219.30046.rev

1450. Phosphatidylserine syntase n C14 0
   L Serine + CDP 1 2 ditetradecanoylglycerol → CMP + 2 H + phosphatidylserine ditetradecanoyl  (cytosol_0)
   Genes: fig|1000569.4.peg.1145

1451. Phosphatidylserine decarboxylase n C14 0
   2 H + phosphatidylserine ditetradecanoyl ⇌ CO2 + phosphatidylethanolamine ditetradecanoyl  (cytosol_0)
   Genes: RefSeq.1000569.4.NZ_AFUG01000036.CDS.59081.59719.rev or (fig|1000569.4.peg.1146)

1452. CTP sn glycerol 3 phosphate cytidylyltransferase
   CTP + Glycerol 3 phosphate → PPi + CDPglycerol  (cytosol_0)
   Genes: unknown gene

1453. isoheptadecanoyl lipoteichoic acid synthesis n24 linked unsubstituted
   24 CDPglycerol + Diglucosyl 1 2 diisoheptadecanoylglycerol → 24 CMP + 24 H + Isoheptadecanoyllipoteichoic acid n24 linked unsubstituted  (cytosol_0)
   Genes: unknown gene

1454. isoheptadecanoyl lipoteichoic acid synthesis n24 linked glucose substituted
   24 UDP glucose + Isoheptadecanoyllipoteichoic acid n24 linked unsubstituted → 24 UDP + Isoheptadecanoyllipoteichoic acid n24 linked glucose substituted  (cytosol_0)
   Genes: unknown gene

1455. anteisoheptadecanoyl lipoteichoic acid synthesis n24 linked unsubstituted
   24 CDPglycerol + Diglucosyl 1 2 dianteisoheptadecanoylglycerol → 24 CMP + 24 H + Anteisoheptadecanoyllipoteichoic acid n24 linked unsubstituted  (cytosol_0)
   Genes: unknown gene

1456. anteisoheptadecanoyl lipoteichoic acid synthesis n24 linked glucose substituted
   24 UDP glucose + Anteisoheptadecanoyllipoteichoic acid n24 linked unsubstituted → 24 UDP + Anteisoheptadecanoyllipoteichoic acid n24 linked glucose substituted  (cytosol_0)
   Genes: unknown gene

1457. stearoyl lipoteichoic acid synthesis n24 linked unsubstituted
   24 CDPglycerol + Diglucosyl 1 2 distearoylglycerol → 24 CMP + 24 H + Stearoyllipoteichoic acid n24 linked unsubstituted  (cytosol_0)
   Genes: unknown gene

1458. stearoyl lipoteichoic acid synthesis n24 linked glucose substituted
   24 UDP glucose + Stearoyllipoteichoic acid n24 linked unsubstituted → 24 UDP + Stearoyllipoteichoic acid n24 linked glucose substituted  (cytosol_0)
   Genes: unknown gene

1459. L Glutamine amidohydrolase
   H2O + L Glutamine → NH3 + L Glutamate  (cytosol_0)
   Genes: fig|1000569.4.peg.910

1460. hydrogen carbonate L glutamine amido ligase ADP forming carbamate phosphorylating
   H2O + 2 ATP + L Glutamine + H2CO3 → 2 ADP + Phosphate + L Glutamate + 2 H + Carbamoylphosphate  (cytosol_0)
   Genes: (fig|1000569.4.peg.14) and (fig|1000569.4.peg.15)

1461. Carbon dioxide ammonia ligase ADP forming carbamate phosphorylating
   H2O + 2 ATP + CO2 + NH3 ⇌ 2 ADP + Phosphate + 3 H + Carbamoylphosphate  (cytosol_0)
   Genes: RefSeq.1000569.4.NZ_AFUG01000035.CDS.89426.91042.rev or (fig|1000569.4.peg.1067)

1462. carbamoyl phosphate N2 acetyl L ornithine carbamoyltransferase
   Carbamoylphosphate + N Acetylornithine → Phosphate + H + N Acetyl L citrulline  (cytosol_0)
   Genes: (fig|1000569.4.peg.811) or RefSeq.1000569.4.NZ_AFUG01000029.CDS.21340.23334.rev

1463. Carbamoyl phosphate L ornithine carbamoyltransferase
   Ornithine + Carbamoylphosphate → Phosphate + H + Citrulline  (cytosol_0)
   Genes: unknown gene

1464. 5 Phosphoribosylformylglycinamide L glutamine amido ligase ADP forming
   H2O + ATP + L Glutamine + N Formyl GAR → ADP + Phosphate + L Glutamate + H + 5 Phosphoribosylformylglycinamidine  (cytosol_0)
   Genes: unknown gene and (fig|1000569.4.peg.1370) and (fig|1000569.4.peg.1370)

1465. 2 Formamido N1 5 phosphoribosylacetamidine cyclo ligase ADP forming
   ATP + 5 Phosphoribosylformylglycinamidine ⇌ ADP + Phosphate + H + AIR  (cytosol_0)
   Genes: (RefSeq.1000569.4.NZ_AFUG01000038.CDS.38851.39918.fwd or (fig|1000569.4.peg.1184)) or (RefSeq.1000569.4.NZ_AFUG01000038.CDS.38851.39918.fwd or (fig|1000569.4.peg.1184))

1466. 4 amino 5 hydroxymethyl 2 methylpyrimidine synthetase
   H2O + AIR ⇌ 0.5 O2 + Phosphate + H + Glycolaldehyde + Toxopyrimidine  (cytosol_0)
   Genes: fig|1000569.4.peg.1198

1467. 2 amino 4 hydroxy 6 D erythro 1 2 3 trihydroxypropyl 7 8 dihydropteridine glycolaldehyde lyase
   Dihydroneopterin ⇌ Glycolaldehyde + 6 hydroxymethyl dihydropterin  (cytosol_0)
   Genes: RefSeq_._1000569_._4_._NZ_AFUG01000011_._CDS_._22254_._22619_._rev

1468. ATP 2 amino 4 hydroxy 6 hydroxymethyl 7 8 dihydropteridine 6 pyrophosphotransferase
   ATP + 6 hydroxymethyl dihydropterin ⇌ AMP + H + 2 Amino 4 hydroxy 6 hydroxymethyl 7 8 dihydropteridinediphosphate  (cytosol_0)
   Genes: fig|1000569.4.peg.483

1469. 2 amino 4 hydroxy 6 hydroxymethyl 7 8 dihydropteridine diphosphate 4 aminobenzoate 2 amino 4 hydroxydihydropteridine 6 methenyltransferase
   ABEE + 2 Amino 4 hydroxy 6 hydroxymethyl 7 8 dihydropteridinediphosphate → PPi + H + Dihydropteroate  (cytosol_0)
   Genes: (RefSeq.1000569.4.NZ_AFUG01000011.CDS.22622.23464.rev or (fig|1000569.4.peg.485)) or RefSeq.1000569.4.NZ_AFUG01000049.CDS.37997.39289.rev

1470. 2 amino 4 hydroxy 6 hydroxymethyl 7 8 dihydropteridine 4 aminobenzoate 2 amino 4 hydroxydihydropteridine 6 methenyltransferase
   ABEE + 6 hydroxymethyl dihydropterin ⇌ H2O + Dihydropteroate  (cytosol_0)
   Genes: (RefSeq.1000569.4.NZ_AFUG01000011.CDS.22622.23464.rev or (fig|1000569.4.peg.485)) or RefSeq.1000569.4.NZ_AFUG01000049.CDS.37997.39289.rev

1471. ATP 4 amino 5 hydroxymethyl 2 methylpyrimidine 5 phosphotransferase
   ATP + Toxopyrimidine ⇌ ADP + H + 4 Amino 5 phosphomethyl 2 methylpyrimidine  (cytosol_0)
   Genes: fig|1000569.4.peg.610

1472. ATP 4 amino 2 methyl 5 phosphomethylpyrimidine phosphotransferase
   ATP + H + 4 Amino 5 phosphomethyl 2 methylpyrimidine ⇌ ADP + 4 Amino 2 methyl 5 diphosphomethylpyrimidine  (cytosol_0)
   Genes: (fig|1000569.4.peg.610) or (RefSeq.1000569.4.NZ_AFUG01000032.CDS.75238.76056.rev or RefSeq.1000569.4.NZ_AFUG01000018.CDS.35019.35825.fwd)

1473. 2 methyl 4 amino 5 hydroxymethylpyrimidine diphosphate 4 methyl 5 2 phosphoethyl thiazole 2 methyl 4 aminopyridine 5 methenyltransferase
   4 Methyl 5 2 phosphoethyl thiazole + 4 Amino 2 methyl 5 diphosphomethylpyrimidine ⇌ PPi + Thiamine phosphate  (cytosol_0)
   Genes: (fig|1000569.4.peg.286) or RefSeq.1000569.4.NZ_AFUG01000008.CDS.423.1085.rev

1474. NCAIR synthetase and NCAIR mutase
   ATP + H2CO3 + AIR → ADP + Phosphate + H + 5 Phosphoribosyl 4 carboxy 5 aminoimidazole  (cytosol_0)
   Genes: unknown gene

1475. L threonine ammonia lyase 2 oxobutanoate forming
   L Threonine → NH3 + 2 Oxobutyrate  (cytosol_0)
   Genes: fig|1000569.4.peg.463

1476. ATP 4 methyl 5 2 hydroxyethyl thiazole 2 phosphotransferase
   ATP + 4 Methyl 5 2 hydroxyethyl thiazole ⇌ ADP + H + 4 Methyl 5 2 phosphoethyl thiazole  (cytosol_0)
   Genes: fig|1000569.4.peg.576

1477. L Valine pyruvate aminotransferase
   Pyruvate + L Valine → L Alanine + 3 Methyl 2 oxobutanoate  (cytosol_0)
   Genes: unknown gene

1478. 5 10 Methylenetetrahydrofolate 3 methyl 2 oxobutanoate hydroxymethyltransferase
   H2O + 3 Methyl 2 oxobutanoate + 5 10 Methylenetetrahydrofolate ⇌ Tetrahydrofolate + 2 Dehydropantoate  (cytosol_0)
   Genes: ((fig|1000569.4.peg.1464) or RefSeq.1000569.4.NZ_AFUG01000049.CDS.34642.35445.fwd) or ((fig|1000569.4.peg.1186) or (fig|1000569.4.peg.360) or (fig|1000569.4.peg.359))

1479. S aminomethyldihydrolipoylprotein 6S tetrahydrofolate aminomethyltransferase ammonia forming
   Tetrahydrofolate + S Aminomethyldihydrolipoylprotein → NH3 + 5 10 Methylenetetrahydrofolate + Dihydrolipolprotein  (cytosol_0)
   Genes: (fig|1000569.4.peg.1185) or RefSeq.1000569.4.NZ_AFUG01000038.CDS.39911.40522.fwd

1480. 5 methyltetrahydrofolate NAD oxidoreductase
   NAD + 5 Methyltetrahydrofolate ⇌ NADH + H + 5 10 Methylenetetrahydrofolate  (cytosol_0)
   Genes: fig|1000569.4.peg.18

1481. dihydrolipoylprotein NAD oxidoreductase
   NAD + Dihydrolipolprotein ⇌ NADH + H + Lipoylprotein  (cytosol_0)
   Genes: fig|1000569.4.peg.1241

1482. Pantoate NADP 2 oxidoreductase
   NADP + Pantoate ⇌ NADPH + H + 2 Dehydropantoate  (cytosol_0)
   Genes: (RefSeq.1000569.4.NZ_AFUG01000038.CDS.7921.8931.fwd or (fig|1000569.4.peg.1156)) or (RefSeq.1000569.4.NZ_AFUG01000005.CDS.10372.11298.rev or (fig|1000569.4.peg.114)) or (RefSeq.1000569.4.NZ_AFUG01000005.CDS.10372.11298.rev or (fig|1000569.4.peg.114))

1483. 2 dehydropantoate formaldehyde lyase 3 methyl 2 oxobutanoate forming
   2 Dehydropantoate ⇌ Formaldehyde + 3 Methyl 2 oxobutanoate  (cytosol_0)
   Genes: (fig|1000569.4.peg.1186) or (fig|1000569.4.peg.360) or (fig|1000569.4.peg.359)

1484. formaldehyde NAD oxidoreductase mycothiol formylating
   NAD + Formaldehyde + Mycothiol ⇌ NADH + H + S Formylmycothiol  (cytosol_0)
   Genes: RefSeq.1000569.4.NZ_AFUG01000035.CDS.8572.9606.rev or (fig|1000569.4.peg.981)

1485. Acetaldehyde NAD oxidoreductase
   H2O + NAD + Acetaldehyde → NADH + Acetate + 2 H  (cytosol_0)
   Genes: fig|1000569.4.peg.30

1486. cobalt precorrin 5A acylhydrolase
   H2O + Cobalt precorrin 5 ⇌ Acetaldehyde + Cobalt precorrin 5B  (cytosol_0)
   Genes: RefSeq_._1000569_._4_._NZ_AFUG01000004_._CDS_._58242_._59309_._rev

1487. ethanol NAD oxidoreductase
   NAD + Ethanol ⇌ NADH + H + Acetaldehyde  (cytosol_0)
   Genes: ((fig|1000569.4.peg.366) or (fig|1000569.4.peg.1437) or (fig|1000569.4.peg.365)) or ((fig|1000569.4.peg.366) or (fig|1000569.4.peg.1437) or (fig|1000569.4.peg.365))

1488. propanoyl CoA phosphate propanoyltransferase
   Phosphate + Propionyl CoA ⇌ CoA + Propionyl phosphate  (cytosol_0)
   Genes: (fig|1000569.4.peg.966) or RefSeq.1000569.4.NZ_AFUG01000034.CDS.26.1057.rev

1489. ATP propanoate phosphotransferase
   ATP + Propionate ⇌ ADP + Propionyl phosphate  (cytosol_0)
   Genes: RefSeq.1000569.4.NZ_AFUG01000038.CDS.44114.45313.fwd or (fig|1000569.4.peg.1190)

1490. propanal NAD oxidoreductase CoA acylating
   NAD + CoA + Propanal ⇌ NADH + H + Propionyl CoA  (cytosol_0)
   Genes: fig|1000569.4.peg.1438

1491. 2 5 Diaminopyrimidine nucleoside triphosphate mutase
   2 5 Diaminopyrimidine nucleoside triphosphate ⇌ 2 5 Diamino 6 5 triphosphoryl 3 4 trihydroxy 2 oxopentyl amino 4 oxopyrimidine  (cytosol_0)
   Genes: (fig|1000569.4.peg.486) or (fig|1000569.4.peg.1433)

1492. 2 Amino 4 hydroxy 6 erythro 1 2 3 trihydroxypropyl dihydropteridine triphosphate hydrolase
   2 5 Diamino 6 5 triphosphoryl 3 4 trihydroxy 2 oxopentyl amino 4 oxopyrimidine → H2O + 7 8 Dihydroneopterin 3 triphosphate  (cytosol_0)
   Genes: (fig|1000569.4.peg.486) or (fig|1000569.4.peg.1433)

1493. 5 amino 6 D ribitylaminouracil butanedionetransferase
   4 1 D Ribitylamino 5 aminouracil + 3 4 dihydroxy 2 butanone4 phosphate ⇌ 2 H2O + Phosphate + H + 6 7 Dimethyl 8 1 D ribityllumazine  (cytosol_0)
   Genes: RefSeq.1000569.4.NZ_AFUG01000040.CDS.30780.31244.rev or (fig|1000569.4.peg.1214)

1494. 6 7 Dimethyl 8 1 D ribityllumazine 6 7 dimethyl 8 1 D ribityllumazine 2 3 butanediyltransferase
   H + 2 6 7 Dimethyl 8 1 D ribityllumazine → Riboflavin + 4 1 D Ribitylamino 5 aminouracil  (cytosol_0)
   Genes: fig|1000569.4.peg.1215

1495. reduced riboflavin NAD oxidoreductase
   NADH + 2 H + Riboflavin ⇌ NAD + Reduced riboflavin  (cytosol_0)
   Genes: fig|1000569.4.peg.28

1496. ATP riboflavin 5 phosphotransferase
   ATP + Riboflavin ⇌ ADP + FMN + H  (cytosol_0)
   Genes: (fig|1000569.4.peg.50) and (fig|1000569.4.peg.50)

1497. ATP FMN adenylyltransferase
   ATP + FMN → PPi + FAD  (cytosol_0)
   Genes: (fig|1000569.4.peg.50) and (fig|1000569.4.peg.50)

1498. D arabinose 5 phosphate aldose ketose isomerase
   D Arabinose5 phosphate ⇌ D Ribulose5 phosphate  (cytosol_0)
   Genes: RefSeq_._1000569_._4_._NZ_AFUG01000036_._CDS_._33079_._34053_._rev

1499. ATP D ribulose 5 phosphotransferase
   ATP + D Ribulose ⇌ ADP + H + D Ribulose5 phosphate  (cytosol_0)
   Genes: fig|1000569.4.peg.576

1500. RXN 3341c
   NAD + 6 Phospho D gluconate ⇌ NADH + CO2 + D Ribulose5 phosphate  (cytosol_0)
   Genes: fig|1000569.4.peg.477

1501. D erythrose 4 phosphate NAD oxidoreductase
   H2O + NAD + D Erythrose4 phosphate → NADH + 2 H + 4 Phosphoerythronate  (cytosol_0)
   Genes: (fig|1000569.4.peg.37) or (fig|1000569.4.peg.310) or (fig|1000569.4.peg.40) or (fig|1000569.4.peg.1209)

1502. 4 phospho D erythronate NAD 2 oxidoreductase
   NAD + 4 Phosphoerythronate ⇌ NADH + H + 2 Oxo 3 hydroxy 4 phosphobutanoate  (cytosol_0)
   Genes: RefSeq_._1000569_._4_._NZ_AFUG01000006_._CDS_._17713_._18672_._rev

1503. anteisoheptadecanoyl CDPdiacylglycerol sn glycerol 3 phosphate 3 phosphatidyltransferase
   Glycerol 3 phosphate + CDP 1 2 dianteisoheptadecanoylglycerol → CMP + Dianteisoheptadecanoylphosphatidylglycerophosphate  (cytosol_0)
   Genes: unknown gene

1504. anteisoheptadecanoyl Phosphatidylglycerophosphate phosphohydrolase
   H2O + Dianteisoheptadecanoylphosphatidylglycerophosphate → Phosphate + H + Dianteisoheptadecanoylphosphatidylglycerol  (cytosol_0)
   Genes: unknown gene

1505. anteisoheptadecanoyl cardiolipin synthase
   2 Dianteisoheptadecanoylphosphatidylglycerol → Glycerol + Anteisoheptadecanoylcardiolipin B subtilis  (cytosol_0)
   Genes: unknown gene

1506. glycerol 3 phosphate acyltransferase C18 0
   H + Glycerol 3 phosphate + Octadecanoyl ACP → ACP + 1 octadecanoyl sn glycerol 3 phosphate  (cytosol_0)
   Genes: unknown gene

1507. 1 octadecanoyl sn glycerol 3 phosphate O acyltransferase n C18 0
   2 H + Octadecanoyl ACP + 1 octadecanoyl sn glycerol 3 phosphate → ACP + 1 2 dioctadecanoyl sn glycerol 3 phosphate  (cytosol_0)
   Genes: unknown gene

1508. diacylglycerol kinase n C18 0
   ADP + 1 2 dioctadecanoyl sn glycerol 3 phosphate → ATP + 1 2 Diacyl sn glycerol dioctadecanoyl  (cytosol_0)
   Genes: unknown gene

1509. stearoyl UDP glucosyltransferase monoglucosyl
   UDP glucose + 1 2 Diacyl sn glycerol dioctadecanoyl → UDP + Monoglucosyl 1 2 distearoylglycerol  (cytosol_0)
   Genes: unknown gene

1510. stearoyl UDP glucosyltransferase diglucosyl
   UDP glucose + Monoglucosyl 1 2 distearoylglycerol → UDP + Diglucosyl 1 2 distearoylglycerol  (cytosol_0)
   Genes: unknown gene

1511. isoheptadecanoyl glycerol 3 phosphate O acyltransferase
   Glycerol 3 phosphate + fa11coa → CoA + 1 isoheptadecanoyl sn glycerol 3 phosphate  (cytosol_0)
   Genes: unknown gene

1512. isoheptadecanoyl Diacylglycerol kinase
   ADP + 1 2 diisoheptadecanoyl sn glycerol 3 phosphate → ATP + 1 2 Diisoheptadecanoyl sn glycerol  (cytosol_0)
   Genes: unknown gene

1513. isoheptadecanoyl UDP glucosyltransferase monoglucosyl
   UDP glucose + 1 2 Diisoheptadecanoyl sn glycerol → UDP + Monoglucosyl 1 2 diisoheptadecanoylglycerol  (cytosol_0)
   Genes: unknown gene

1514. isoheptadecanoyl UDP glucosyltransferase diglucosyl
   UDP glucose + Monoglucosyl 1 2 diisoheptadecanoylglycerol → UDP + Diglucosyl 1 2 diisoheptadecanoylglycerol  (cytosol_0)
   Genes: unknown gene

1515. 9 methyl 3 oxo decanoyl ACP NADP oxidoreductase
   NADPH + H + 9 methyl 3 oxo decanoyl ACP ⇌ NADP + 9 methyl 3 hydroxy decanoyl ACP  (cytosol_0)
   Genes: (fig|1000569.4.peg.939) or (fig|1000569.4.peg.1080)

1516. 9 methyl 3 hydroxy decanoyl ACP hydro lyase
   9 methyl 3 hydroxy decanoyl ACP → H2O + 9 methyl trans dec 2 enoyl ACP  (cytosol_0)
   Genes: unknown gene

1517. 9 methyl trans dec 2 enoyl ACP NAD oxidoreductase A specific
   NADH + H + 9 methyl trans dec 2 enoyl ACP → NAD + 9 methyl decanoyl ACP  (cytosol_0)
   Genes: unknown gene

1518. 9 methyl decanoyl ACP malonyl acyl carrier protein C acyltransferase decarboxylating
   Malonyl acyl carrierprotein + 9 methyl decanoyl ACP → CO2 + ACP + 11 methyl 3 oxo dodecanoyl ACP  (cytosol_0)
   Genes: (fig|1000569.4.peg.1082) and (fig|1000569.4.peg.1077)